Anthocyanin biosynthesis in Lactiplantibacillus plantarum ZJ316
Subsystem of Lactobacillus plantarum ZJ316 (Tjmoutinho/Lactobacillus), a genome-scale metabolic model of Lactiplantibacillus plantarum ZJ316. It holds 6 reactions and 1 gene.
The model file names no subsystems; reactions are grouped by the subsystem or pathway that their identifiers have in BiGG, VMH, KEGG or MetaCyc, so a group may be only a fragment of its pathway.

- 4-Coumaroyl-CoA + Pelargonin <=> CoA + Pelargonidin 3-O-beta-D-glucoside 5-O-(6-coumaroyl-beta-D-glucoside) in the cytosol. hydroxycinnamoyl-CoA:anthocyanidin 3,5-diglucoside 5-O-glucoside-6'''-O-hydroxycinnamoyltransferase (EC 2.3.1.153), encoded by 1284663_._3_._peg_._624.
- Caffeoyl-CoA + Cyanin <=> CoA + Cyanidin 3-glucoside 5-caffeoylglucoside in the cytosol. hydroxycinnamoyl-CoA:anthocyanidin 3,5-diglucoside 5-O-glucoside-6'''-O-hydroxycinnamoyltransferase (EC 2.3.1.153), encoded by 1284663_._3_._peg_._624.
- Caffeoyl-CoA + Delphin <=> CoA + Delphinidin 3-glucoside 5-caffoyl-glucoside in the cytosol. hydroxycinnamoyl-CoA:anthocyanidin 3,5-diglucoside 5-O-glucoside-6'''-O-hydroxycinnamoyltransferase (EC 2.3.1.153), encoded by 1284663_._3_._peg_._624.
- 4-Coumaroyl-CoA + Delphin <=> CoA + Delphinidin 3-O-beta-D-glucoside 5-O-(6-coumaroyl-beta-D-glucoside) in the cytosol. hydroxycinnamoyl-CoA:anthocyanidin 3,5-diglucoside 5-O-glucoside-6'''-O-hydroxycinnamoyltransferase (EC 2.3.1.153), encoded by 1284663_._3_._peg_._624.
- Caffeoyl-CoA + Pelargonin <=> CoA + Pelargonidin 3-glucoside 5-caffeoylglucoside in the cytosol. hydroxycinnamoyl-CoA:anthocyanidin 3,5-diglucoside 5-O-glucoside-6'''-O-hydroxycinnamoyltransferase (EC 2.3.1.153), encoded by 1284663_._3_._peg_._624.
- 4-Coumaroyl-CoA + Cyanin <=> CoA + Cyanidin 3-O-beta-D-glucoside 5-O-(6-coumaroyl-beta-D-glucoside) in the cytosol. hydroxycinnamoyl-CoA:anthocyanidin 3,5-diglucoside 5-O-glucoside-6'''-O-hydroxycinnamoyltransferase (EC 2.3.1.153), encoded by 1284663_._3_._peg_._624.